EintestinalisATCC50506 (maureencarey/paradigm), a genome-scale metabolic model of an organism or community that the file does not name: subsystems with one or two reactions
The model file names no subsystems; reactions are grouped by the subsystem or pathway that their identifiers have in BiGG, VMH, KEGG or MetaCyc, so a group may be only a fragment of its pathway.

- ATP + D-Glycero-D-manno-heptose 1-phosphate + H+ → ADP-D-glycero-D-manno-heptose + Diphosphate in the cytosol. D-glycero-D-manno-hepose 1-phosphate adenyltransferase (EC 2.7.7.70), encoded by Eint_110740-t26_1-p1.
- ATP + D-Glycero-D-manno-heptose 7-phosphate → ADP + D-Glycero-D-manno-heptose 1,7-bisphosphate + H+ in the cytosol. D-glycero-D-manno-heptose 7-phosphate kinase, encoded by Eint_110740-t26_1-p1.
Subsystem: Lipopolysaccharide Biosynthesis / Recycling

- ATP + H2O → ADP + H+ + Phosphate in the cytosol. Nucleoside-triphosphatase (ATP) (EC 3.6.4.11, 3.6.3.27, 3.6.4.2, 3.6.3.15, 3.6.4.4, 3.6.3.12, 3.6.3.20, 3.6.4.9, 3.6.3.25, 3.6.3.28, 3.6.3.22, 3.6.3.5, 3.6.3.37, 3.6.3.50, 3.6.3.51, 3.6.3.6, 3.6.3.7, 3.6.4.12, 3.6.3.46, 3.6.4.3, 3.6.4.6, 3.6.3.1, 3.6.3.9, 3.6.3.19, 3.6.3.39, 3.6.3.54, 3.6.4.10, 3.6.1.3, 3.6.4.8, 3.6.3.38, 3.6.3.26, 3.6.3.3, 3.6.3.2, 3.6.3.23, 3.6.3.21, 3.6.3.29, 3.6.3.42, 3.6.3.17, 3.6.3.40, 3.6.3.32, 3.6.3.43, 3.6.3.47, 3.6.3.30, 3.6.3.31, 3.6.3.44, 3.6.3.4, 3.6.1.8, 3.6.3.48, 3.6.3.53, 3.6.4.1, 3.6.3.8, 3.6.4.5, 3.6.3.18, 3.6.3.24, 3.6.1.5, 3.6.3.36, 3.6.3.14, 3.6.3.34, 3.6.3.41, 3.6.3.35, 3.6.4.7, 3.6.3.33, 3.6.3.52, 3.6.4.13, 3.6.3.10, 3.6.3.11, 3.6.3.16, 3.6.1.15, 3.6.3.49), encoded by Eint_011160-t26_1-p1 or Eint_020020-t26_1-p1 or Eint_030430-t26_1-p1 or Eint_071220-t26_1-p1 or Eint_110390-t26_1-p1.
- ATP + H2O → ADP + H+ + Phosphate in the cytosol. ATP maintenance requirement (EC 3.6.4.11, 3.6.3.27, 3.6.4.2, 3.6.3.15, 3.6.4.4, 3.6.3.12, 3.6.3.20, 3.6.4.9, 3.6.3.25, 3.6.3.28, 3.6.3.22, 3.6.3.5, 3.6.3.37, 3.6.3.50, 3.6.3.51, 3.6.3.6, 3.6.3.7, 3.6.4.12, 3.6.3.46, 3.6.4.3, 3.6.4.6, 3.6.3.1, 3.6.3.9, 3.6.3.19, 3.6.3.39, 3.6.3.54, 3.6.4.10, 3.6.1.3, 3.6.4.8, 3.6.3.38, 3.6.3.26, 3.6.3.3, 3.6.3.2, 3.6.3.23, 3.6.3.21, 3.6.3.29, 3.6.3.42, 3.6.3.17, 3.6.3.40, 3.6.3.32, 3.6.3.43, 3.6.3.47, 3.6.3.30, 3.6.3.31, 3.6.3.44, 3.6.3.4, 3.6.1.8, 3.6.3.48, 3.6.3.53, 3.6.4.1, 3.6.3.8, 3.6.4.5, 3.6.3.18, 3.6.3.24, 3.6.1.5, 3.6.3.36, 3.6.3.14, 3.6.3.34, 3.6.3.41, 3.6.3.35, 3.6.4.7, 3.6.3.33, 3.6.3.52, 3.6.4.13, 3.6.3.10, 3.6.3.11, 3.6.3.16, 3.6.1.15, 3.6.3.49), no gene assigned.
Subsystem: Biomass and maintenance functions

- H2O + 5,10-Methenyltetrahydrofolate → 5-Formyltetrahydrofolate + H+ in the cytosol. Tetrahydrofolate aminomethyltransferase (EC 2.1.2.10), encoded by Eint_010060-t26_1-p1 or Eint_011360-t26_1-p1.
- Folate + NADPH → 7,8-Dihydrofolate + NADP+ in the cytosol. Folate reductase (EC 1.5.1.3), encoded by Eint_011380-t26_1-p1.
Subsystem: Folate Metabolism

- Acetyl-CoA + D-Glucosamine 6-phosphate → N-Acetyl-D-glucosamine 6-phosphate + CoA + H+ in the cytosol. N acetylglucosamine 6 phosphate synthase (EC 2.3.1.4), encoded by Eint_071730-t26_1-p1.
- N-Acetyl-D-glucosamine 6-phosphate → N-Acetyl-D-glucosamine 1-phosphate in the cytosol. Phosphoacetylglucosamine mutase (EC 5.4.2.3), encoded by Eint_010530-t26_1-p1.
Subsystem: Aminosugars metabolism

- N-Acetyl-D-glucosamine 1-phosphate + H+ + UTP → Diphosphate + UDP-N-acetyl-D-galactosamine in the cytosol. UDP N acetylglucosamine diphosphorylase (EC 2.7.7.23), encoded by Eint_111680-t26_1-p1.
- UDP-N-acetyl-D-galactosamine → Chitin monomer + H+ + UDP in the cytosol. Chitin synthase, encoded by Eint_011330-t26_1-p1.
Subsystem: Glutamate metabolism

- CoA + R Mevalonate + 2 NADP+ → 2 H+ + Hydroxymethylglutaryl CoA + 2 NADPH in the cytosol. Hydroxymethylglutaryl CoA reductase (EC 1.1.1.34), encoded by Eint_101690-t26_1-p1.
- R 5 Diphosphomevalonate + ATP → ADP + CO2 + Isopentenyl diphosphate + Phosphate in the cytosol. Diphosphomevalonate decarboxylase (EC 4.1.1.33), encoded by Eint_060410-t26_1-p1.
Subsystem: Sterol Biosynthesis

- CTP + Glycerol 3-phosphate + H+ → CDPglycerol + Diphosphate in the cytosol. Glycerol-3-phosphate cytidylyltransferase (EC 2.7.7.39), encoded by Eint_101560-t26_1-p1 or Eint_110740-t26_1-p1.
Subsystem: Teichoic acid biosynthesis

- Iron [extracellular space] → Iron [periplasm]. Iron transporter, encoded by Eint_030130-t26_1-p1 or Eint_111080-t26_1-p1.
Subsystem: iron metabolism

- H+ + Lipoamide + Pyruvate → S-Acetyldihydrolipoamide + CO2 in the cytosol. Pyruvate dehydrogenase (lipoamide) (EC 1.2.4.1), encoded by Eint_041140-t26_1-p1.
Subsystem: Gluconeogenesis

- L-Arginine [extracellular space] + ATP [cytosol] + H2O [cytosol] → ADP [cytosol] + L-Arginine [cytosol] + H+ [cytosol] + Phosphate [cytosol]. L-arginine transport via ABC system (EC 3.6.3.21), encoded by Eint_030310-t26_1-p1.
Subsystem: ATP-driven transport

- Oxidized flavoprotein (cytochrome P-450) + H+ + NADPH → Reduced flavoprotein (cytochrome P-450) + NADP+ in the cytosol. Cytochrome P-450 reductase, cytosol (EC 1.6.2.4), encoded by Eint_050210-t26_1-p1.
Subsystem: Drug metabolism - other enzymes

- CoA + 3-Oxoadipyl-CoA → Acetyl-CoA + Succinyl-CoA in the cytosol. 3-oxoadipyl-CoA thiolase (EC 2.3.1.174, 2.3.1.16), encoded by Eint_060870-t26_1-p1.
Subsystem: Benzoate degradation

- Acetate + ATP + CoA → Acetyl-CoA + AMP + Diphosphate in the cytosol. Acetyl-CoA synthetase (EC 6.2.1.1), encoded by Eint_050290-t26_1-p1.
Subsystem: Pyruvate metabolism

- L-Aspartate + ATP + L-Glutamine + H2O → AMP + L-Asparagine + L-Glutamate + H+ + Diphosphate in the cytosol. Asparagine synthase (glutamine-hydrolysing) (EC 6.3.5.4), encoded by Eint_040790-t26_1-p1.
Subsystem: Alanine and Aspartate Metabolism

- 3-Dehydroquinate → 3-Dehydroshikimate + H2O in the cytosol. 3-dehydroquinate dehydratase, irreversible (EC 4.2.1.10), encoded by Eint_101650-t26_1-p1.
Subsystem: Tyrosine, Tryptophan, and Phenylalanine Metabolism

- 2 Reduced glutathione + Hydrogen peroxide → Oxidized glutathione + 2 H2O in the cytosol. Glutathione peridoxase (EC 1.11.1.9), encoded by (Eint_020370-t26_1-p1 and Eint_020370-t26_1-p1) or Eint_020370-t26_1-p1.
- Reduced glutathione + H2O → Cys Gly + L-Glutamate in the cytosol. Glutathione hydralase (periplasmic) (EC 3.4.19.13), no gene assigned.
Subsystem: Glutathione metabolism

- 2 H+ + 2 Superoxide anion → Hydrogen peroxide + O2 in the cytosol. Superoxide dismutase (EC 1.15.1.1), encoded by Eint_110960-t26_1-p1.
Subsystem: ROS Detoxification

- Hydrogen peroxide + Reduced thioredoxin → 2 H2O + Oxidized thioredoxin in the cytosol. Hydrogen peroxide reductase (thioredoxin) (EC 1.11.1.16), encoded by Eint_020370-t26_1-p1 or Eint_031090-t26_1-p1.
Subsystem: Cofactor and Prosthetic Group Metabolism

- L-Arabinose + H+ + NADPH → L Arabinitol + NADP+ in the cytosol. Arabinose reductase (EC 1.1.1.2, 1.1.1.21), encoded by Eint_010880-t26_1-p1.
Subsystem: Pentose and glucuronate interconversions

- 2 5 diamino 6 ribitylamino 4 3H pyrimidinone 5 phosphate + H2O + H+ → 5-Amino-6-(5'-phosphoribitylamino)uracil + Ammonium in the cytosol. 2 5 diamino 6 ribitylamino 4 3H  pyrimidinone 5  phosphate deaminase, encoded by Eint_050700-t26_1-p1.
Subsystem: Riboflavin metabolism

- ATP + CoA + Octadecadienoate n C182 → AMP + Octadecynoyl CoA n C182CoA + Diphosphate in the cytosol. Fatty acid  CoA ligase  octadecynoate, encoded by Eint_100850-t26_1-p1.
Subsystem: Fatty acid biosynthesis

- Farnesyl diphosphate + Isopentenyl diphosphate → Geranylgeranyl diphosphate + Diphosphate in the cytosol. Farnesyltranstransferase (EC 2.5.1.29), encoded by Eint_091920-t26_1-p1.
- CoA + H+ + Hydroxymethylglutaryl CoA → Acetoacetyl-CoA + Acetyl-CoA + H2O in the cytosol. Hydroxymethylglutaryl CoA synthase (EC 2.3.3.10), encoded by Eint_100450-t26_1-p1.
Subsystem: Cholesterol metabolism

- H+ + NADPH + D-Xylose → NADP+ + Xylitol in the cytosol. Xylose reductase (EC 1.1.1.21, 1.1.1.307), encoded by Eint_010880-t26_1-p1.
Subsystem: Xylose Metabolism

- ATP [cytosol] + H2O [cytosol] + Ornithine [extracellular space] → ADP [cytosol] + H+ [cytosol] + Ornithine [cytosol] + Phosphate [cytosol]. Ornithine transport via ABC system (EC 3.6.3.21), encoded by Eint_060200-t26_1-p1.
Subsystem: ORN transport

- (E,E,E,E,E,E,E,Z,Z) decaprenyl phosphate + GDP-D-mannose → (E,E,E,E,E,E,E,Z,Z) decaprenyl mannose phosphate + GDP in the cytosol. GMT1, encoded by Eint_041040-t26_1-p1.
- 3 GDP-D-mannose + Hexa arabinofuranoside → 3 GDP + 3 H+ + Mannose capped hexa arabinofuranoside in the cytosol. GMT2, encoded by Eint_041040-t26_1-p1.
Subsystem: Membrane Metabolism

- H2O + UTP → H+ + Phosphate + UDP in the cytosol. Nucleoside-triphosphatase (UTP) (EC 3.6.1.39, 3.6.1.5, 3.6.1.15), encoded by Eint_071220-t26_1-p1.
- DTDP + H2O → DTMP + H+ + Phosphate in the cytosol. DTDP phosphohydrolase (EC 3.6.1.5), encoded by Eint_071220-t26_1-p1.
Subsystem: Pyrimidine metabolism

- L-Aspartate + ATP + TRNA Asn C10H17O10PR2 → AMP + L-Aspartyl-tRNA(Asn) + Diphosphate in the cytosol. Aspartyl-tRNA synthetase (Asn) (EC 6.1.1.23, 6.1.1.12), encoded by Eint_060710-t26_1-p1.
Subsystem: tRNA Metabolism

- ATP [cytosol] + H2O [cytosol] + Thiosulfate [cytosol] → ADP [cytosol] + H+ [cytosol] + Phosphate [cytosol] + Thiosulfate [chloroplast]. Thiosulfate porter, chloroplast (EC 3.6.3.25), encoded by Eint_111230-t26_1-p1.
Subsystem: Transport, chloroplast

- ATP [cytosol] + H2O [cytosol] + Thiosulfate [cytosol] → ADP [cytosol] + H+ [cytosol] + Phosphate [cytosol] + Thiosulfate [mitochondrion]. Thiosulfate porter, mitochondria (EC 3.6.3.25), encoded by Eint_111230-t26_1-p1.
Subsystem: Transport, mitochondria

- Beta-D-Fructose 6-phosphate + L-Glutamine → D-Glucosamine 6-phosphate + L-Glutamate in the cytosol. L-glutamine:D-fructose-6-phosphate isomerase (deaminating) (EC 2.6.1.16), encoded by Eint_071240-t26_1-p1.
Subsystem: Amino sugar and nucleotide sugar metabolism

- 3 H2O + Hydrogen sulfide + 3 NADP+ → 4 H+ + 3 NADPH + Sulfite in the cytosol. Sulfite reductase  NADPH2 (EC 1.8.1.2), encoded by Eint_050210-t26_1-p1.
Subsystem: Phosphate and sulfur

- L-Allo-threonine + NADP+ → L-2-Amino-3-oxobutanoate + H+ + NADPH in the cytosol. L-allo-threonine dehydrogenase (EC 1.1.1.381), encoded by Eint_081150-t26_1-p1.
Subsystem: Threonine and Lysine Metabolism

- S-Adenosyl-L-methionine + 2 3 Carboxy 3 aminopropyl L histidine → S-Adenosyl-L-homocysteine + 2 3 Carboxy 3 methylammonio propyl L histidine + H+ in the cytosol. Diphthine synthase (EC 2.1.1.98), encoded by Eint_111320-t26_1-p1.
Subsystem: Methionine Metabolism

- Glycylpeptide + Tetradecanoyl-CoA (n-C14:0CoA) → CoA + N Tetradecanoylglycylpeptide in the cytosol. Glycylpeptide N tetradecanoyltransferase (EC 2.3.1.97), encoded by Eint_031250-t26_1-p1.
Subsystem: Other Amino Acid Metabolism

- ATP + IDP → ADP + ITP in the cytosol. Nucleoside diphosphate kinase  ATPIDP (EC 2.7.4.6), encoded by Eint_061500-t26_1-p1.
Subsystem: Purine metabolism

- H2O + 0.005 Phosphatidylcholine yeast specific → 0.02 Decanoate (n-C10:0) + 0.06 Dodecanoate (n-C12:0) + 0.5 Sn-Glycero-3-phosphocholine + H+ + 0.27 Hexadecanoate (n-C16:0) + 0.17 Hexadecenoate (n-C16:1) + 0.05 Octadecanoate (n-C18:0) + 0.24 Octadecenoate (n-C18:1) + 0.09 Octadecadienoate n C182 + 0.1 Tetradecanoate (n-C14:0) in the cytosol. Phospholipase B  phosphatidylcholine   yeast specific, encoded by Eint_050050-t26_1-p1.
- H2O + 0.01 Phosphatidylcholine yeast specific → Choline + H+ + 0.01 Phosphatidate yeast specific in the cytosol. Phospholipase D  yeast specific, encoded by Eint_111060-t26_1-p1.
Subsystem: Phospholipid Metabolism

- UDPgalactose [cytosol] → UDPgalactose [compartment g]. UDPgalactose transport  Golgi apparatus, encoded by Eint_040510-t26_1-p1.
Subsystem: Transport, Golgi Apparatus

- 4-Hydroxybenzoate + All-trans-Octaprenyl diphosphate (5 repeating units) → 3 Hexaprenyl 4 hydroxybenzoate + Diphosphate in the cytosol. HBZOPT6, encoded by Eint_081290-t26_1-p1.
Subsystem: Quinone Biosynthesis

- 2-Oxobutanoate + CoA + NAD+ → CO2 + NADH + Propanoyl-CoA in the cytosol. 2-Oxobutanoate dehydrogenase, cytosolic, encoded by Eint_091020-t26_1-p1.
Subsystem: Glycine, serine and threonine metabolism

- Nitrate + Reduced thioredoxin → H2O + Nitrite + Oxidized thioredoxin in the cytosol. NTRARz, encoded by Eint_031090-t26_1-p1.
Subsystem: Nitrite metabolism

- Folate + H+ + NADPH → 7,8-Dihydrofolate + NADP+ in the cytosol. Folate reductase (EC 1.5.1.3), encoded by Eint_010050-t26_1-p1.
- 7,8-Dihydrofolate + H+ + NADH → NAD+ + 5,6,7,8-Tetrahydrofolate in the cytosol. Dihydrofolate reductase (NAD+) (EC 1.5.1.3), encoded by Eint_010050-t26_1-p1.
Subsystem: One carbon pool by folate

- H2O + L-Prolinylglycine → Glycine + L-Proline in the cytosol. Aminopeptidase (pro-gly), encoded by Eint_101740-t26_1-p1.
Subsystem: Arginine and proline metabolism

- H2O + Diphosphate → H+ + 2 Phosphate in the cytosol. Inorganic diphosphatase (EC 3.6.1.1), encoded by Eint_100290-t26_1-p1.
Subsystem: Anaplerotic Reactions

- ATP + CoA + Tetradecanoate (n-C14:0) → AMP + Diphosphate + Tetradecanoyl-CoA (n-C14:0CoA) in the cytosol. Fatty acid  CoA ligase  tetradecanoate, encoded by Eint_100850-t26_1-p1.
Subsystem: Fatty Acid Degradation

- 3-Methyl-2-oxobutanoate + H+ + Lipoamide → S-(2-Methylpropanoyl)-dihydrolipoamide + CO2 in the cytosol. 3-Methyl-2-oxobutanoate:lipoamide oxidoreductase(decarboxylating and acceptor-2-methylpropanoylating) (EC 1.2.4.4), encoded by Eint_041140-t26_1-p1.
Subsystem: Valine, leucine, and isoleucine metabolism

- (S)-3-Methyl-2-oxopentanoate + H+ + Lipoamide → S-(2-Methylbutanoyl)-dihydrolipoamide + CO2 in the cytosol. 3-Methyl-2-oxopentanoate:lipoamide oxidoreductase(decarboxylating and acceptor-2-methylpropanoylating) (EC 1.2.4.4), encoded by Eint_041140-t26_1-p1.
Subsystem: Lipid Metabolism

- 2 H+ + Alpha-D-Ribose 5-phosphate + Uracil → H2O + Pseudouridine 5 phosphate C9H11N2O9P in the cytosol. Pseudouridylate synthase, encoded by Eint_050700-t26_1-p1.
Subsystem: Translation

- FAD + Glycerol 3-phosphate → Dihydroxyacetone phosphate + FADH2 in the cytosol. Glycerol-3-phosphate dehydrogenase (FAD) (EC 1.1.99.5, 1.1.5.3), encoded by Eint_100820-t26_1-p1.
Subsystem: Central Metabolism

- Dolichol phosphate C15H27O4P + GDP-D-mannose → Dolichyl phosphate D mannose + GDP in the cytosol. Dolichyl-phosphate beta-D-mannosyltransferase, encoded by Eint_041040-t26_1-p1.
Subsystem: N-Glycan biosynthesis

- R Acetoin + CoA + NAD+ → Acetaldehyde + Acetyl-CoA + H+ + NADH in the cytosol. Acetoin dehydrogenase, encoded by Eint_031270-t26_1-p1 or Eint_091020-t26_1-p1.
Subsystem: Alternate Carbon, Butanediol Metabolism

- 2 H+ [cytosol] + Menaquinol 8 [cytosol] + 0.5 O2 [cytosol] → H2O [cytosol] + 2 H+ [extracellular space] + Menaquinone 8 [cytosol]. CYTBD2, no gene assigned.
Subsystem: Redox Metabolism

- 2 Reduced ferredoxin → 2 Oxidized ferredoxin + Hydrogen + 2 H+ in the cytosol. (FeFe)-hydrogenase, cytoplasm (EC 1.12.7.2, 1.12.99.-), no gene assigned.
Subsystem: Pyruvate metabolism;Glyoxylate metabolism

- 6 Reduced ferredoxin + Selenite → 6 Oxidized ferredoxin + 3 H2O + 6 H+ + Selenide in the cytosol. Selenite:ferredoxin oxidoreductase, cytosol (EC 1.8.7.1), no gene assigned.
Subsystem: Selenoamino acid metabolism

- Reduced glutathione + H2O → Cys Gly + L-Glutamate in the extracellular space. Gamma glutamyltransferase (EC 3.4.19.13), no gene assigned.
Subsystem: Amino acids and related molecules

- H2O + Trehalose → 2 D-Glucose in the extracellular space. Alpha,alpha-trehalase (EC 3.2.1.28), no gene assigned.
Subsystem: Starch and sucrose metabolism

- H+ + Pyruvate + Thiamine diphosphate → 2-(alpha-Hydroxyethyl)thiamine diphosphate + CO2 in the cytosol. Acetolactate synthase (step 1), no gene assigned.
Subsystem: Glycolysis/Gluconeogensis/Butanoate metabolism